Bile acid metabolism in Staphylococcus epidermidis RP62A
Subsystem of AGORA2 Staphylococcus epidermidis RP62A, a genome-scale metabolic model of Staphylococcus epidermidis RP62A, version 2.01. It holds 3 reactions and 6 genes.

1. Glycodeoxycholate hydrolysis by bile salt hydrolase (EC 3.5.1.24) (GDCABSHe)
   Glycodeoxycholic Acid + H2O → deoxycholic acid + Glycine + H+  (extracellular space)
   Genes: SERP_RS03245 or WP_010959324.1 or aae [WP_001829380.1]

2. rxn03289 (HC01459OR)
   3alpha,7alpha,12alpha,24-Tetrahydroxy-5beta-cholestanoyl-CoA + NAD+ ⇌ 3alpha,7alpha,12alpha-trihydroxy-24-oxo-5beta-cholestan-26-oyl-CoA(4-) + H+ + NADH  (cytosol)
   Genes: SERP_RS09680 or EQW00_RS03020 [WP_002438397.1] or SERP_RS11595

3. Taurodeoxycholate hydrolysis by bile salt hydrolase (EC 3.5.1.24) (TDCABSHe)
   H2O + Taurodeoxycholic acid → deoxycholic acid + Taurine  (extracellular space)
   Genes: aae [WP_001829380.1] or SERP_RS03245 or WP_010959324.1